Pathway: Xylene degradation - Mycolicibacterium smegmatis INHR2
KEGG pathway msh00622
Organism: Mycolicibacterium smegmatis INHR2 (Prokaryotes > Bacteria > Actinomycetota > Mycolicibacterium)
Genes are placed on KEGG's reference pathway by orthology. The organism may not use every step.
Class: Metabolism > Xenobiotics biodegradation and metabolism

Xylene degradation, xylene => methylbenzoate (module M00537, partly present)
1) p-Xylene => 4-Methylbenzyl alcohol. Reaction R05288. No gene is listed for this step.
2) 4-Methylbenzyl alcohol => p-Tolualdehyde. 4-Methylbenzyl alcohol + NAD+ <=> p-Tolualdehyde + NADH + H+ (R05282, EC 1.1.1.90). Catalysed by aryl-alcohol dehydrogenase: LI98_10140, LI98_20060.
3) p-Tolualdehyde => Toluate. p-Tolualdehyde + NADP+ + H2O <=> Toluate + NADPH + H+ (R05289, EC 1.2.1.28). Catalysed by benzaldehyde dehydrogenase (NAD): LI98_20660.
4) New starting compound: o-Xylene => 2-Methylbenzyl alcohol. Reaction R05442. No gene is listed for this step.
5) 2-Methylbenzyl alcohol => 2-Methylbenzaldehyde. 2-Methylbenzyl alcohol + NAD+ <=> 2-Methylbenzaldehyde + NADH + H+ (R05348, EC 1.1.1.90). Catalysed by aryl-alcohol dehydrogenase: LI98_10140, LI98_20060.
6) 2-Methylbenzaldehyde => o-Toluate. 2-Methylbenzaldehyde + NADP+ + H2O <=> o-Toluate + NADPH + H+ (R05663, EC 1.2.1.28). Catalysed by benzaldehyde dehydrogenase (NAD): LI98_20660.
7) New starting compound: m-Xylene => 3-Methylbenzyl alcohol. Reaction R05443. No gene is listed for this step.
8) 3-Methylbenzyl alcohol => 3-Methylbenzaldehyde. 3-Methylbenzyl alcohol + NAD+ <=> 3-Methylbenzaldehyde + NADH + H+ (R05347, EC 1.1.1.90). Catalysed by aryl-alcohol dehydrogenase: LI98_10140, LI98_20060.
9) 3-Methylbenzaldehyde => m-Methylbenzoate. 3-Methylbenzaldehyde + NADP+ + H2O <=> m-Methylbenzoate + NADPH + H+ (R05664, EC 1.2.1.28). Catalysed by benzaldehyde dehydrogenase (NAD): LI98_20660.

Further reactions
* 2-Hydroxy-2,4-pentadienoate => 4-Hydroxy-2-oxopentanoate. 2-Hydroxy-2,4-pentadienoate + H2O <=> 4-Hydroxy-2-oxopentanoate (R02601, EC 4.2.1.80). Catalysed by 2-keto-4-pentenoate hydratase: LI98_29380.
* 4-Hydroxy-2-oxopentanoate => Pyruvate + Acetaldehyde. Acetaldehyde + Pyruvate <=> 4-Hydroxy-2-oxopentanoate (R00750, EC 4.1.3.39). Catalysed by 4-hydroxy 2-oxovalerate aldolase: LI98_29370, LI98_20590.
* Acetaldehyde <=> Acetyl-CoA. Acetaldehyde + CoA + NAD+ <=> Acetyl-CoA + NADH + H+ (R00228, EC 1.2.1.10). Catalysed by acetaldehyde dehydrogenase: LI98_29375, LI98_20585.
* Toluate => cis-1,2-Dihydroxy-4-methylcyclohexa-3,5-diene-1-carboxylate. Toluate + Oxygen + NADH + H+ <=> cis-1,2-Dihydroxy-4-methylcyclohexa-3,5-diene-1-carboxylate + NAD+ (R05290, EC 1.14.12.-). Catalysed by benzoate/toluate 1,2-dioxygenase subunit alpha: LI98_09525; benzoate/toluate 1,2-dioxygenase subunit beta: LI98_09520; benzoate/toluate 1,2-dioxygenase reductase component: LI98_09515.
* o-Toluate => 1,2-Dihydroxy-6-methylcyclohexa-3,5-dienecarboxylate. o-Toluate + Oxygen + NADH + H+ <=> 1,2-Dihydroxy-6-methylcyclohexa-3,5-dienecarboxylate + NAD+ (R05428, EC 1.14.12.-). Catalysed by benzoate/toluate 1,2-dioxygenase subunit alpha: LI98_09525; benzoate/toluate 1,2-dioxygenase subunit beta: LI98_09520; benzoate/toluate 1,2-dioxygenase reductase component: LI98_09515.
* m-Methylbenzoate => 1,6-Dihydroxy-5-methylcyclohexa-2,4-dienecarboxylate. m-Methylbenzoate + NADH + Oxygen + H+ <=> 1,6-Dihydroxy-5-methylcyclohexa-2,4-dienecarboxylate + NAD+ (R05665, EC 1.14.12.-). Catalysed by benzoate/toluate 1,2-dioxygenase subunit alpha: LI98_09525; benzoate/toluate 1,2-dioxygenase subunit beta: LI98_09520; benzoate/toluate 1,2-dioxygenase reductase component: LI98_09515.
* Toluate => cis-1,2-Dihydroxy-4-methylcyclohexa-3,5-diene-1-carboxylate. Toluate + Oxygen + NADPH + H+ <=> cis-1,2-Dihydroxy-4-methylcyclohexa-3,5-diene-1-carboxylate + NADP+ (R05291, EC 1.14.12.-). Catalysed by benzoate/toluate 1,2-dioxygenase subunit alpha: LI98_09525; benzoate/toluate 1,2-dioxygenase subunit beta: LI98_09520; benzoate/toluate 1,2-dioxygenase reductase component: LI98_09515.
